One subsystem of AGORA2 Escherichia coli KTE2, a genome-scale metabolic model of Escherichia coli KTE2, version 2.01: 21 reactions and 24 genes.

1. Lysine biosynthesis AAA pathway 2/AcetylCoA to Lysine
   N2-Acetyl-L-aminoadipyl-delta-phosphate + NADPH -> N2-Acetyl-L-aminoadipate semialdehyde + NADP+ + phosphate  (cytosol)
   Genes: WP_001289182.1 or WCA_RS23060 or WP_000799946.1
   MetaNetX MNXR22677

2. N2-(D-1-carboxylethyl)-L-lysine:NADP+ oxidoreductase (L-lysine-forming)
   H2O + Lysopine + NADP+ <-> H+ + L-lysine + NADPH + Pyruvate  (cytosol)
   Genes: WCA_RS15670 or WP_001304841.1

3. Lysine 2,3-aminomutase (EC 5.4.3.2)
   L-lysine <-> (3S)-3,6-Diaminohexanoate  (cytosol)
   Genes: WCA_RS19155
   MetaNetX MNXR3345

4. lysine decarboxylase, EC 4.1.1.18
   H+ + L-lysine -> 1,5-Diaminopentane + CO2  (cytosol)
   Genes: (WP_000978649.1 or WP_001295380.1) or WCA_RS19225 or WCA_RS16825
   MetaNetX MNXR3346

5. Cadaverine aminotranferase
   1,5-Diaminopentane + 2-Oxoglutarate -> L-glutamate + H2O + H+ + Piperideine  (cytosol)

6. 5-aminopentanoate:2-oxoglutarate aminotransferase, EC 2.6.1.48
   5-Aminopentanoate + 2-Oxoglutarate <-> L-glutamate + 5-Oxopentanoate  (cytosol)
   MetaNetX MNXR30727

7. succinyldiaminopimelate transaminase, EC 2.6.1.17
   2-Oxoglutarate + N-Succinyl-LL-2,6-diaminoheptanedioate <-> L-glutamate + N-Succinyl-2-L-amino-6-oxoheptanedioate  (cytosol)
   Genes: 1169324.3.4476_8.peg
   MetaNetX MNXR32377

8. glutarate-semialdehyde:NAD+ oxidoreductase, EC 1.2.1.20
   H2O + NAD+ + 5-Oxopentanoate <-> Glutarate + 2 H+ + NADH  (cytosol)
   MetaNetX MNXR4009

9. glutaryl-CoA synthetase, EC 6.2.1.6
   ATP + CoA + Glutarate -> ADP + glutaryl-CoA(5-) + phosphate  (cytosol)

10. Piperideine dehydrogenase, EC 1.5.1
   2 H2O + NAD+ + Piperideine -> 5-Aminopentanoate + H+ + NADH  (cytosol)

11. Lysine racemase
   L-lysine <-> D-lysine  (cytosol)
   Genes: WCA_RS20740 or WCA_RS04860

12. D-2,6-Diaminohexanoic acid 5,6-aminomutase
   D-lysine <-> 2,5-Diaminohexanoate  (cytosol)
   Genes: WP_000045291.1

13. 4-hydroxy-tetrahydrodipicolinate synthase
   L-Aspartate 4-semialdehyde + Pyruvate <-> 4-hydroxy-tetrahydrodipicolinate + H2O + H+  (cytosol)
   Genes: 1169324.3.3470.peg

14. 4-hydroxy-tetrahydrodipicolinate reductase
   4-hydroxy-tetrahydrodipicolinate + H+ + NADH <-> H2O + NAD+ + 2,3,4,5-Tetrahydrodipicolinate  (cytosol)
   Genes: 1169324.3.686.peg

15. tetrahydrodipicolinate succinylase, EC 2.3.1.117
   H2O + Succinyl-CoA + 2,3,4,5-Tetrahydrodipicolinate -> CoA + N-Succinyl-2-L-amino-6-oxoheptanedioate  (cytosol)
   Genes: 1169324.3.827.peg
   MetaNetX MNXR5036

16. N-acetyl-L,L-diaminopimelate deacetylase, EC 3.5.1.47
   H2O + N6-Acetyl-LL-2,6-diaminoheptanedioate <-> LL-2,6-Diaminoheptanedioate + Acetate  (cytosol)
   Genes: 1169324.3.4992_17.peg
   MetaNetX MNXR6536

17. diaminopimelate epimerase, EC 5.1.1.7
   LL-2,6-Diaminoheptanedioate <-> meso-2,6-Diaminoheptanedioate  (cytosol)
   Genes: WCA_RS20910 or WP_001160654.1
   MetaNetX MNXR1432

18. diaminopimelate decarboxylase, EC 4.1.1.20
   meso-2,6-Diaminoheptanedioate + H+ -> CO2 + L-lysine  (cytosol)
   Genes: 1169324.3.3164_21.peg or 1169324.3.5009_22.peg
   MetaNetX MNXR1430

19. HMR 6975, EC 2.1.1.43
   S-Adenosyl-L-methionine + Peptidyl-L-lysine -> Protein N6-Methyl-L-Lysine + S-Adenosyl-L-homocysteine  (cytosol)
   Genes: WCA_RS05400
   Rhea 51739; KEGG R03875

20. S-Adenosyl-L-Methionine:Cytochrome-C-L-Lysine N6-Methyltransferase, EC 2.1.1.43
   Protein N6-Methyl-L-Lysine + S-Adenosyl-L-methionine -> Protein N6,N6-dimethyl-L-lysine + S-Adenosyl-L-homocysteine  (cytosol)
   Genes: WCA_RS05400
   Rhea 54199; KEGG R04866

21. succinyl-diaminopimelate desuccinylase, EC 3.5.1.18
   H2O + N-Succinyl-LL-2,6-diaminoheptanedioate -> LL-2,6-Diaminoheptanedioate + Succinate  (cytosol)
   Genes: 1169324.3.3463.peg
   MetaNetX MNXR4792

Genes: 1169324.3.686.peg, 1169324.3.3470.peg, WP_001289182.1, WCA_RS23060, WP_000799946.1, WCA_RS15670, WP_001304841.1, WP_000045291.1, 1169324.3.4992_17.peg, 1169324.3.3164_21.peg, 1169324.3.5009_22.peg, WCA_RS20910, WP_001160654.1, WCA_RS05400, WCA_RS19155, WP_000978649.1, WP_001295380.1, WCA_RS19225, WCA_RS16825, WCA_RS20740, WCA_RS04860, 1169324.3.3463.peg, 1169324.3.4476_8.peg, 1169324.3.827.peg

Subsystem: Lysine metabolism